Pathway: RNA polymerase - Salmonella bongori serovar 48:z41:--
KEGG pathway sbv03020
Organism: Salmonella bongori serovar 48:z41:-- (Prokaryotes > Bacteria > Enterobacteria > Salmonella)
Genes are placed on KEGG's reference pathway by orthology. The organism may not use every step.
Class: Genetic Information Processing > Transcription

[Genes]
* rpoB (N643_18305): DNA-directed RNA polymerase subunit beta [K03043; EC 2.7.7.6]
* N643_18310: DNA-directed RNA polymerase subunit beta' [K03046; EC 2.7.7.6]
* N643_14990: DNA-directed RNA polymerase subunit alpha [K03040; EC 2.7.7.6]
* rpoZ (N643_16525): DNA-directed RNA polymerase subunit omega [K03060; EC 2.7.7.6]
